One subsystem of BPE_RA7 (Devlin-Moyer/macaw), a genome-scale metabolic model of an organism or community that the file does not name: 5 reactions and 3 genes.

reaction | equation | compartment | EC | gene rule | PMID
GDP pyrophosphokinase;GDP diphosphokinase | ATP + GDP → AMP + ppGpp | system | 2.7.6.5 | BP1576 or BP3587 | -
guanosine-3',5'-bis(diphosphate) 3'-diphosphatase | ppGpp + H2O → GDP + diphosphate + H+ | system | 3.1.7.2 | BP1576 | -
GDP kinase | ATP + GDP → ADP + GTP | system | 2.7.4.6 | BP2202 | -
GTP pyrophosphokinase | ATP + GTP → AMP + pppGpp | system | 2.7.6.5 | BP3587 | -
guanosine 3'-diphosphate 5'-triphosphate 3'-diphosphatase | pppGpp + H2O → GTP + diphosphate + H+ | system | 3.1.7.2 | BP1576 | 365225

Genes: BP1576, BP3587, BP2202

Subsystem: ppGpp biosynthesis